genome-scale metabolic model for Pseudomonas aeruginosa PAO1 (medeirosfilho1/Integration-paeruginosa): Oxidative phosphorylation
Organism: Pseudomonas aeruginosa PAO1
15 reactions and 43 genes.

- H2O + Heme + Farnesyldiphosphate <-> PPi + hemeO in the cytosol. Heme O synthase (EC 2.5.1.-), encoded by (PA0113) or (cyoE). PROTEIN_ASSOCIATION: PA0113 or CyoE
PROTEIN_CLASS: 2.5.1.-
SOURCE: iMO1056|Opt208964
DGR: -21.42
DGR_ERROR: 0.96
KEGG: null
METACYC: null
BIGG: HEMEOSm
IMO1056: HEMEOS
KEGG_PATHWAY: null
METACYC_PATHWAY: null
MODELSEED_PATHWAY: null
REFERENCES: null
- NADH + H+ + Ubiquinone-8 -> NAD + Ubiquinol-8 in the cytosol. NADH dehydrogenase (ubiquinone-8 ) (EC 1.6.5.2, 1.6.5.3, 1.6.5.9), encoded by (PA2691) or (ndh). PROTEIN_ASSOCIATION: PA2691 or Ndh
PROTEIN_CLASS: 1.6.99.3
SOURCE: Opt208964
DGR: -17.44
DGR_ERROR: 2.84
KEGG: null
METACYC: NADH-DEHYDROG-A-RXN.c.metaexp.CPD-9956_UBIQUINONE-8|NQOR-RXN.c.metaexp.CPD-9956_NAD_NADH_UBIQUINONE-8|RXN0-5330.c.metaexp.CPD-9956_UBIQUINONE-8
BIGG: NADH12|NADH5
IMO1056: NADH12
KEGG_PATHWAY: null
METACYC_PATHWAY: AEROBIC-RESPIRATION|Biosynthesis|Cofactor-Biosynthesis|Degradation|Electron-Transfer|Energy-Metabolism|NAD-Metabolism|Noncarbon-Nutrients|PWY-3781|PWY-4302|PWY-5083|PWY-6692|PWY0-1334|PWY0-1335|Respiration
MODELSEED_PATHWAY: null
REFERENCES: null
- NADH + H+ + 2-Demethylmenaquinone 8 -> NAD + 2-Demethylmenaquinol 8 in the cytosol. NADH dehydrogenase (demethylmenaquinone-8 & 0 protons) (EC 1.6.5.2, 1.6.5.3), encoded by (PA2691) or (ndh). PROTEIN_ASSOCIATION: PA2691 or Ndh
PROTEIN_CLASS: 1.6.99.3
SOURCE: Opt208964
DGR: -20.31
DGR_ERROR: 2.88
KEGG: null
METACYC: NQOR-RXN.c.metaexp.CPD-12115_DEMETHYLMENAQUINONE_NAD_NADH
BIGG: NADH9
IMO1056: null
KEGG_PATHWAY: null
METACYC_PATHWAY: null
MODELSEED_PATHWAY: null
REFERENCES: null
- ADP + PPi -> AMP + H+ + Triphosphate in the cytosol. adenylate kinase (Inorganic triphosphate), encoded by adk. PROTEIN_ASSOCIATION: Adk
PROTEIN_CLASS: 2.7.4.3
SOURCE: Opt208964
DGR: null
DGR_ERROR: null
KEGG: null
METACYC: null
BIGG: ADK2
IMO1056: null
KEGG_PATHWAY: null
METACYC_PATHWAY: null
MODELSEED_PATHWAY: null
REFERENCES: null
- 0.5 O2 [cytosol] + 2.5 H+ [cytosol] + Ubiquinol-8 [cytosol] -> H2O [cytosol] + Ubiquinone-8 [cytosol] + 2.5 H+ [periplasm]. Cytochrome oxidase bo3 (ubiquinol-8 2.5 protons) (cytoplasm to periplasm, irreversible), encoded by (PA0113 and cyoA and cyoB and cyoC and cyoD) or (cyoA and cyoB and cyoC and cyoD and cyoE). PROTEIN_ASSOCIATION: CyoA and (CyoE or PA0113) and CyoB and CyoD and CyoC
PROTEIN_CLASS: 1.10.3.-
SOURCE: Opt208964
DGR: -36.95
DGR_ERROR: 2.69
KEGG: null
METACYC: null
BIGG: CYTBO3|CYTBO3pp
IMO1056: CYTBO3
KEGG_PATHWAY: null
METACYC_PATHWAY: null
MODELSEED_PATHWAY: null
REFERENCES: null
- Formate [cytosol] + 3 H+ [cytosol] + Ubiquinone-8 [cytosol] -> CO2 [cytosol] + Ubiquinol-8 [cytosol] + 2 H+ [periplasm]. formate dehydrogenase (quinone-8: 2 protons) (EC 1.2.2.1), encoded by fdnI and fdnH. PROTEIN_ASSOCIATION: FdnI and FdnH
PROTEIN_CLASS: 1.1.5.6
SOURCE: Opt208964
DGR: -20.53
DGR_ERROR: 2.73
KEGG: null
METACYC: null
BIGG: FDH2
IMO1056: FDH2
KEGG_PATHWAY: null
METACYC_PATHWAY: null
MODELSEED_PATHWAY: null
REFERENCES: null
- 2 H+ [cytosol] + Nitrate [cytosol] + Ubiquinol-8 [cytosol] -> H2O [cytosol] + Nitrite [cytosol] + Ubiquinone-8 [cytosol] + 2 H+ [periplasm]. Nitrate reductase (Ubiquinol-8, inner membrane) (cytoplasm to periplasm, irreversible) (EC 1.7.99.4), encoded by narI and narJ and narH and narG. PROTEIN_ASSOCIATION: NarI and NarJ and NarH and NarG
PROTEIN_CLASS: 1.7.99.4
SOURCE: Opt208964
DGR: -17.28
DGR_ERROR: 2.77
KEGG: null
METACYC: null
BIGG: NO3R1
IMO1056: NO3R1
KEGG_PATHWAY: null
METACYC_PATHWAY: null
MODELSEED_PATHWAY: null
REFERENCES: null
- NADH [cytosol] + 4.5 H+ [cytosol] + Ubiquinone-8 [cytosol] -> NAD [cytosol] + Ubiquinol-8 [cytosol] + 3.5 H+ [periplasm]. NADH dehydrogenase (ubiquinone-8  3.5 protons) (cytoplasm to periplasm, irreversible) (EC 1.6.5.3), encoded by (PA1883 and nuoB and nuoD and nuoE and nuoF and nuoG and nuoH and nuoI and nuoJ and nuoK and nuoL and nuoM and nuoN) or (nuoA and nuoB and nuoD and nuoE and nuoF and nuoG and nuoH and nuoI and nuoJ and nuoK and nuoL and nuoM and nuoN). PROTEIN_ASSOCIATION: (PA1883 or NuoA) and NuoB and NuoD and NuoE and NuoF and NuoG and NuoH and NuoI and NuoJ and NuoK and NuoL and NuoM and NuoN
PROTEIN_CLASS: 1.6.5.3
SOURCE: Opt208964
DGR: -17.44
DGR_ERROR: 2.84
KEGG: null
METACYC: null
BIGG: NADH6
IMO1056: null
KEGG_PATHWAY: null
METACYC_PATHWAY: null
MODELSEED_PATHWAY: null
REFERENCES: null
- NADH [cytosol] + NADP [cytosol] + 2 H+ [periplasm] -> NAD [cytosol] + NADPH [cytosol] + 2 H+ [cytosol]. NAD(P) transhydrogenase (periplasm to cytoplasm, irreversible) (EC 1.6.1.1), encoded by ? column 14 : garbage at end. PROTEIN_ASSOCIATION: PntAA and PntAB and PntB
PROTEIN_CLASS: 1.6.1.2
SOURCE: iMO1056|Opt208964
DGR: 0
DGR_ERROR: 2
KEGG: null
METACYC: null
BIGG: THD2
IMO1056: THD2
KEGG_PATHWAY: null
METACYC_PATHWAY: null
MODELSEED_PATHWAY: null
REFERENCES: null
- 7 H+ [cytosol] + 2 Ubiquinone-8 [cytosol] + 2 PQQH2 [cytosol] -> 2 Ubiquinol-8 [cytosol] + 2 Pyrroloquinoline-quinone [cytosol] + 7 H+ [periplasm]. PQQH2 dehydrogenase (ubiquinone-8 and 3.5 protons), no gene assigned. PROTEIN_ASSOCIATION: null
PROTEIN_CLASS: null
SOURCE: Curation
DGR: null
DGR_ERROR: null
KEGG: null
METACYC: null
BIGG: null
IMO1056: null
KEGG_PATHWAY: null
METACYC_PATHWAY: null
MODELSEED_PATHWAY: null
REFERENCES: null
- NADH + H+ + Menaquinone 8 -> NAD + Menaquinol 8 in the cytosol. NADH dehydrogenase (menaquinone-8 & 0 protons) (EC 1.6.5.3), encoded by (PA2691) or (ndh). PROTEIN_ASSOCIATION: PA2691 or Ndh
PROTEIN_CLASS: 1.6.99.3
SOURCE: Opt208964
DGR: 147.01
DGR_ERROR: 4.32
KEGG: null
METACYC: null
BIGG: NADH10
IMO1056: null
KEGG_PATHWAY: null
METACYC_PATHWAY: null
MODELSEED_PATHWAY: null
REFERENCES: null
- 2 H+ [cytosol] + Nitrate [cytosol] + Menaquinol 8 [cytosol] -> H2O [cytosol] + Nitrite [cytosol] + Menaquinone 8 [cytosol] + 2 H+ [periplasm]. Nitrate reductase (Menaquinol-8, inner membrane) (cytoplasm to periplasm, irreversible), encoded by narI and narJ and narH and narG. PROTEIN_ASSOCIATION: NarI and NarJ and NarH and NarG
PROTEIN_CLASS: 1.7.99.4
SOURCE: Opt208964
DGR: -181.73
DGR_ERROR: 4.28
KEGG: null
METACYC: null
BIGG: NO3R2
IMO1056: null
KEGG_PATHWAY: null
METACYC_PATHWAY: null
MODELSEED_PATHWAY: null
REFERENCES: null
- 2 Cytochrome c2+ [cytosol] + H2O2 [periplasm] + 2 H+ [periplasm] -> 2 Cytochrome c3+ [cytosol] + 2 H2O [periplasm]. Ferrocytochrome-chydrogen-peroxide oxidoreductase (periplasm) (EC 1.11.1.5), encoded by ccpR. PROTEIN_ASSOCIATION: CcpR
PROTEIN_CLASS: 1.11.1.5
SOURCE: iMO1056
DGR: -62.26
DGR_ERROR: 1.12
KEGG: R00017
METACYC: null
BIGG: CCP|CYCPO
IMO1056: CYCPO
KEGG_PATHWAY: null
METACYC_PATHWAY: null
MODELSEED_PATHWAY: null
REFERENCES: null
- 2 Cytochrome c3+ [cytosol] + Ubiquinol-8 [cytosol] -> 2 Cytochrome c2+ [cytosol] + Ubiquinone-8 [cytosol] + 2 H+ [periplasm]. Cytochrome-c reductase (ubiquinone) (cytoplasm to periplasm, irreversible), encoded by PA4429 and PA4430 and PA4431. PROTEIN_ASSOCIATION: PA4429 and PA4431 and PA4430
PROTEIN_CLASS: 1.10.2.2
SOURCE: iMO1056
DGR: null
DGR_ERROR: 2
KEGG: null
METACYC: null
BIGG: null
IMO1056: CYRUBQ8
KEGG_PATHWAY: null
METACYC_PATHWAY: null
MODELSEED_PATHWAY: null
REFERENCES: null
- 0.5 O2 [cytosol] + 4 H+ [cytosol] + 2 Cytochrome c2+ [cytosol] -> H2O [cytosol] + 2 Cytochrome c3+ [cytosol] + 2 H+ [periplasm]. Cytochrome-c oxidase (2 protons translocated) (cytoplasm to periplasm, irreversible) (EC 1.9.3.1), encoded by ? column 24 : runaway parenthesis. PROTEIN_ASSOCIATION: (CoxB and CoxA and CoIII) or ((PA4133 or CcoN1 or CcoN2 or PA1856) and (CcoO1 or CcoO2) and CcoQ1 and (CcoP1 or CcoP2))
PROTEIN_CLASS: 1.9.3.1
SOURCE: iMO1056
DGR: -39.59
DGR_ERROR: 0.56
KEGG: null
METACYC: null
BIGG: CYOO2|CYOO3_2
IMO1056: CYOO3_2
KEGG_PATHWAY: null
METACYC_PATHWAY: null
MODELSEED_PATHWAY: null
REFERENCES: null

Genes: PA0113, cyoE, PA2691, ndh, adk, ccpR, cyoA, cyoB, cyoC, cyoD, fdnI, fdnH, narI, narJ, narH, narG, PA1883, nuoB, nuoD, nuoE, nuoF, nuoG, nuoH, nuoI, nuoJ, nuoK, nuoL, nuoM, nuoN, nuoA, ?, column, 14, :, garbage, at, end, 24, runaway, parenthesis, PA4429, PA4430, PA4431